One subsystem of SRR9222398.asm1 (Gibbons-Lab/2021_microbiome_course_data), a genome-scale metabolic model of an organism or community that the file does not name: 4 reactions and 9 genes.
The model file names no subsystems; reactions are grouped by the subsystem or pathway that their identifiers have in BiGG, VMH, KEGG or MetaCyc, so a group may be only a fragment of its pathway.

- 4 Hydroxy 2 oxoglutarate <-> Glyoxylate + Pyruvate in the cytosol. 2-dehydro-3-deoxy-phosphogluconate aldolase (EC 4.1.3.16, 4.1.3.42), encoded by k141_26_120 or (k141_151_56 and k141_16_12).
- Glyoxylate + H2O + NAD+ -> 2 H+ + NADH + Oxalate in the cytosol. Glyoxylate oxidase, encoded by k141_112_28 or k141_19_5.
- (R)-3-Hydroxybutyryl-CoA <-> Crotonoyl-CoA + H2O in the cytosol. (3R)-3-Hydroxybutanoyl-CoA hydro-lyase (EC 4.2.1.55), encoded by k141_151_66 or k141_151_67.
- 2-Hydroxy-3-oxopropanoate + H+ + NADPH -> (R)-Glycerate + NADP+ in the cytosol. Tartronate semialdehyde reductase (NADP), encoded by k141_90_12 or k141_90_15.

Genes: k141_26_120, k141_151_56, k141_16_12, k141_112_28, k141_19_5, k141_151_66, k141_151_67, k141_90_12, k141_90_15

Subsystem: Glyoxylate and dicarboxylate metabolism